A KEGG organism pathway
Organism: Listeria monocytogenes WSLC1042 (serotype 4b) (Prokaryotes > Bacteria > Bacilli > Listeria)
Projected from a reference pathway through KEGG orthologs, so not all of it need apply to this organism.

Reaction sequence 1
(1) L-Glutamate => N-Acetyl-L-glutamate. Acetyl-CoA + L-Glutamate <=> CoA + N-Acetyl-L-glutamate (R00259, EC 2.3.1.1). Catalysed by glutamate N-acetyltransferase / amino-acid N-acetyltransferase: AX24_05480.
(2) N-Acetyl-L-glutamate => N-Acetyl-L-glutamate 5-phosphate. ATP + N-Acetyl-L-glutamate <=> ADP + N-Acetyl-L-glutamate 5-phosphate (R02649, EC 2.7.2.8). Catalysed by acetylglutamate kinase: AX24_05475.
(3) N-Acetyl-L-glutamate 5-phosphate => N-Acetyl-L-glutamate 5-semialdehyde. N-Acetyl-L-glutamate 5-semialdehyde + Orthophosphate + NADP+ <=> N-Acetyl-L-glutamate 5-phosphate + NADPH + H+ (R03443, EC 1.2.1.38). Catalysed by N-acetyl-gamma-glutamyl-phosphate reductase: AX24_05485.
(4) N-Acetyl-L-glutamate 5-semialdehyde => N-Acetylornithine. N-Acetylornithine + 2-Oxoglutarate <=> N-Acetyl-L-glutamate 5-semialdehyde + L-Glutamate (R02283, EC 2.6.1.11). Catalysed by acetylornithine/N-succinyldiaminopimelate aminotransferase: argD (AX24_05470).
(5) N-Acetylornithine <=> L-Ornithine. N-Acetylornithine + L-Glutamate <=> L-Ornithine + N-Acetyl-L-glutamate (R02282, EC 2.3.1.35). Catalysed by glutamate N-acetyltransferase / amino-acid N-acetyltransferase: AX24_05480.

Reaction sequence 2
(1) Carbamoyl phosphate + L-Ornithine => L-Citrulline. Carbamoyl phosphate + L-Ornithine <=> Orthophosphate + L-Citrulline (R01398, EC 2.1.3.3). Catalysed by ornithine carbamoyltransferase: AX24_05465.
(2) L-Citrulline + L-Aspartate => N-(L-Arginino)succinate. ATP + L-Citrulline + L-Aspartate <=> AMP + Diphosphate + N-(L-Arginino)succinate (R01954, EC 6.3.4.5). Catalysed by argininosuccinate synthase: AX24_08305.
(3) N-(L-Arginino)succinate => L-Arginine + Fumarate. N-(L-Arginino)succinate <=> Fumarate + L-Arginine (R01086, EC 4.3.2.1). Catalysed by argininosuccinate lyase: AX24_08310.

Reaction sequence 3 (genes listed for only part of it)
(1) Ammonia => L-Glutamine. ATP + L-Glutamate + Ammonia <=> ADP + Orthophosphate + L-Glutamine (R00253, EC 6.3.1.2). Catalysed by glutamine synthetase: AX24_03955.
(2) L-Glutamine => Carbamoyl phosphate. 2 ATP + L-Glutamine + HCO3- + H2O <=> 2 ADP + Orthophosphate + L-Glutamate + Carbamoyl phosphate (R00575, EC 6.3.5.5). Catalysed by carbamoyl-phosphate synthase large subunit: AX24_06940; carbamoyl-phosphate synthase small subunit: AX24_06945.
(3) Carbamoyl phosphate => L-Citrulline. Reaction R01398 (AX24_05465), as in step 1 of reaction sequence 2.
(4) L-Citrulline => N-(L-Arginino)succinate. Reaction R01954 (AX24_08305), as in step 2 of reaction sequence 2.
(5) N-(L-Arginino)succinate => L-Arginine. Reaction R01086 (AX24_08310), as in step 3 of reaction sequence 2.
(6) L-Arginine => CO2 + Ammonia. Reaction R13308. No gene is listed for this step.

Further reactions
  Ammonia <=> Carbamoyl phosphate. ATP + Ammonia + HCO3- <=> ADP + Carbamoyl phosphate + H2O (R00150, EC 2.7.2.2). Catalysed by carbamate kinase: AX24_12735.
  L-Glutamate <=> Ammonia. L-Glutamate + NADP+ + H2O <=> 2-Oxoglutarate + Ammonia + NADPH + H+ (R00248, EC 1.4.1.4). Catalysed by glutamate dehydrogenase (NADP+): AX24_00080.
  L-Arginine <=> L-Citrulline. L-Arginine + H2O <=> L-Citrulline + Ammonia (R00552, EC 3.5.3.6). Catalysed by arginine deiminase: AX24_12755.
  L-Glutamine => Ammonia. L-Glutamine + H2O <=> L-Glutamate + Ammonia (R00256, EC 3.5.1.2, 6.3.5.5). Catalysed by carbamoyl-phosphate synthase large subunit: AX24_06940; carbamoyl-phosphate synthase small subunit: AX24_06945; phosphoribosylformylglycinamidine synthase subunit PurQ / glutaminase: AX24_06580.
  2-Oxoglutarate => L-Glutamate. L-Aspartate + 2-Oxoglutarate <=> Oxaloacetate + L-Glutamate (R00355, EC 2.6.1.1). Catalysed by aspartate aminotransferase: AX24_07260.

This pathway is Arginine biosynthesis - Listeria monocytogenes WSLC1042 (serotype 4b).
KEGG pathway lmox00220
Class: Metabolism > Amino acid metabolism

Modules complete in this genome
  Ornithine biosynthesis, glutamate => ornithine (M00028)
  Arginine biosynthesis, ornithine => arginine (M00844)
